One subsystem of AGORA2 Escherichia coli 2866750, a genome-scale metabolic model of Escherichia coli 2866750, version 2.01: 17 reactions and 34 genes.

1. 2-Hydroxybutyrate:NAD+ Oxidoreductase, EC 1.1.1.27
   2-Hydroxybutyrate + NAD+ <-> 2-Oxobutanoate + H+ + NADH  (cytosol)
   Genes: EC2866750_RS20725

2. 2-Oxobutanoate formate lyase, EC 2.3.1.54
   2-Oxobutanoate + CoA -> Formate + Propanoyl-CoA  (cytosol)
   Genes: (EC2866750_RS04275 or EC2866750_RS22620 or EC2866750_RS18115) or EC2866750_RS18115

3. 2-Methylcitrate Synthase, EC 2.3.3.5
   H2O + Oxaloacetate + Propanoyl-CoA -> 2-methylcitrate(3-) + CoA + H+  (cytosol)
   Genes: (EC2866750_RS01730 or WP_001707846.1) or EC2866750_RS22880

4. 2-methylcitrate dehydratase, EC 4.2.1.79
   2-methylcitrate(3-) -> (Z)-but-2-ene-1,2,3-tricarboxylate + H2O  (cytosol)
   Genes: WP_001275861.1 or EC2866750_RS01735

5. 2-methylisocitrate dehydratase, EC 4.2.1.99
   (Z)-but-2-ene-1,2,3-tricarboxylate + H2O -> (2S,3R)-3-hydroxybutane-1,2,3-tricarboxylate  (cytosol)

6. methylisocitrate lyase, EC 4.1.3.30
   (2S,3R)-3-hydroxybutane-1,2,3-tricarboxylate <-> Pyruvate + Succinate  (cytosol)
   Genes: EC2866750_RS01725 or WP_000052146.1

7. Malonyl CoA pyruvate carboxytransferase
   Malonyl-CoA + Pyruvate <-> Acetyl-CoA + Oxaloacetate  (cytosol)
   Genes: EC2866750_RS24245

8. S 2 Methyl 3 oxopropanoyl CoA pyruvate carboxyltransferase
   (S)-methylmalonyl-CoA(5-) + Pyruvate <-> Oxaloacetate + Propanoyl-CoA  (cytosol)
   Genes: EC2866750_RS24245

9. Propanoyl-CoA:acetyl-CoA C-acyltransferase
   choloyl-CoA(4-) + Propanoyl-CoA <-> 3alpha,7alpha,12alpha-trihydroxy-24-oxo-5beta-cholestan-26-oyl-CoA(4-) + CoA  (cytosol)
   Genes: EC2866750_RS01815 or WP_001361018.1

10. Phosphate acetyltransferase, EC 2.3.1.8
   phosphate + Propanoyl-CoA -> CoA + Propanoyl phosphate  (cytosol)
   Genes: EC2866750_RS12290 or WP_000086722.1 or WP_001388156.1

11. Propionate kinase, EC 2.7.2.1
   ADP + Propanoyl phosphate <-> ATP + Propionate  (cytosol)
   Genes: (WP_000095707.1 or EC2866750_RS18120 or EC2866750_RS12285) or (EC2866750_RS18120 or WP_001356028.1) or (WP_001356028.1 or EC2866750_RS18120)

12. Acetate Coenzyme A Ligase (ADP-Forming), EC 6.2.1.13
   ATP + CoA + Propionate -> ADP + phosphate + Propanoyl-CoA  (cytosol)
   Genes: (WP_000010276.1 or EC2866750_RS01740) and (WP_000078239.1 or EC2866750_RS23195)

13. Acetyl Coenzyme A Synthase (Propionate), EC 6.2.1.17
   ATP + CoA + Propionate -> AMP + Propanoyl-CoA + Diphosphate  (cytosol)
   Genes: EC2866750_RS01740 or WP_000010276.1

14. 3-Hydroxypropionate Dehydrogenase, EC 1.1.1.59
   3-hydroxypropionate + NAD+ <-> H+ + 3-oxopropanoate + NADH  (cytosol)
   Genes: EC2866750_RS07970

15. 3-Oxopropanoate:NADP+ oxidoreductase (decarboxylating, CoA-acetylating)
   CoA + 3-oxopropanoate + NADP+ <-> H+ + Malonyl-CoA + NADPH  (cytosol)
   Genes: WP_001375360.1 or WP_001289162.1 or EC2866750_RS19730

16. Acetoacetyl Coenzyme A:Acetate Coa-Transferase, EC 6.2.1.16
   Acetoacetate + ATP + CoA -> Acetoacetyl-CoA + AMP + Diphosphate  (cytosol)
   Genes: (WP_032195175.1 or EC2866750_RS17270 or EC2866750_RS09920) and unknown gene

17. Methylmalonyl-CoA mutase, EC 5.4.99.2
   Succinyl-CoA <-> (R)-methylmalonyl-CoA(5-)  (cytosol)
   Genes: WP_000064241.1 or EC2866750_RS16195

Subsystem: Propanoate metabolism